gapfilled_cpd00067_c0 (C-CoMP-STC/GEM-mit1002): D-Alanine metabolism
Organism: an organism or community that the file does not name
3 reactions and 3 genes.
The model file names no subsystems; reactions are grouped by the subsystem or pathway that their identifiers have in BiGG, VMH, KEGG or MetaCyc, so a group may be only a fragment of its pathway.

1. alanine racemase, EC 5.1.1.1
   L-Alanine ⇌ D-Alanine  (cytosol)
   Genes: 527

2. D-Alanine:2-oxoglutarate aminotransferase, EC 2.6.1.21
   2-Oxoglutarate + D-Alanine ⇌ Pyruvate + D-Glutamate  (cytosol)
   Genes: 2211

3. D-AlanineD-Alanine ligase (ADP-forming), EC 6.3.2.4
   ATP + 2 D-Alanine → ADP + Phosphate + H+ + Ala-Ala  (cytosol)
   Genes: 2920

Genes: 2211, 527, 2920